One subsystem of 31800 (SBRG/Pseudomonas_putida_GEMs), a genome-scale metabolic model of an organism or community that the file does not name: 3 reactions and 5 genes.
The model file names no subsystems; reactions are grouped by the subsystem or pathway that their identifiers have in BiGG, VMH, KEGG or MetaCyc, so a group may be only a fragment of its pathway.

1. ISC 2Fe 2S Synthesis
   2 Ferredoxin oxided form 2Fe 2S + 2 Fe2+ + 2 IscS with bound sulfur + IscU scaffold protein → 2 Ferredoxin oxided form 2Fe 2S + 4 H+ + 2 IscS sulfur acceptor protein + IscU with bound [2Fe-2S] cluster  (cytosol)
   Genes: PP_0847 and PP_0844 and (PP_0842 or PP_2435) and PP_0843

2. ISC 2Fe 2S Synthesis II
   2 Ferredoxin oxided form 2Fe 2S + 2 Fe2+ + 2 IscS with bound sulfur + IscU with bound [2Fe-2S] cluster → 2 Ferredoxin oxided form 2Fe 2S + 4 H+ + 2 IscS sulfur acceptor protein + IscU with two bound [2Fe-2S] clusters  (cytosol)
   Genes: PP_0847 and PP_0844 and (PP_0842 or PP_2435) and PP_0843

3. ISC 4Fe 4S Reduction
   2 Ferredoxin oxided form 2Fe 2S + 4 H+ + IscU with two bound [2Fe-2S] clusters → 2 Ferredoxin oxided form 2Fe 2S + IscU with bound [4Fe-4S] cluster  (cytosol)
   Genes: PP_0847 and PP_0843

Genes: PP_0847, PP_0844, PP_0842, PP_2435, PP_0843

Subsystem: Cofactor and Prosthetic Group Biosynthesis, FeS clusters metabolism